Pathway: Biotin metabolism - Escherichia coli KO11FL
KEGG pathway ekf00780
Organism: Escherichia coli KO11FL (Prokaryotes > Bacteria > Enterobacteria > Escherichia)
Projected from a reference pathway through KEGG orthologs, so not all of it need apply to this organism.
Class: Metabolism > Metabolism of cofactors and vitamins

Biotin (vitamin H or vitamin B7) is the essential cofactor of biotin-dependent carboxylases, such as pyruvate carboxylase and acetyl-CoA carboxylase. Mammals cannot synthesize biotin, while in bacteria, fungi, and plants it is synthesized from pimelate thioester through different pathways. In E. coli and many organisms, pimelate thioester is derived from malonyl-ACP. The pathway starts with the methylation to malonyl-ACP methyl ester, followed by the fatty acid chain elongation cycle to form pimeloyl-ACP methyl ester, which is then demethylated to form pimeloyl-ACP. Pimeloyl-ACP is converted to biotin through the final four steps in the biotin bicyclic ring assembly, which are conserved among biotin-producing organisms. In B. subtilis, biotin is derived from pimeloyl-ACP formed by oxidative cleavage of long-chain acyl-ACPs. Some bacteria synthesize biotin from pimeloyl-CoA derived from pimelate. Biotin is covalently attached to biotin-dependent carboxylase by biotin protein ligase, also known as holocarboxylase synthase in mammals, to form an active holocarboxylase. After degradation of the biotinylated carboxylase into biocytin, it is further degraded by biotinidase to release free biotin, which is recycled in holocarboxylase synthesis. Biotin is catabolized by beta-oxidation of the valeric acid side chain or oxidation of sulfur in the heterocyclic ring.

Pimeloyl-ACP biosynthesis, BioC-BioH pathway, malonyl-ACP => pimeloyl-ACP (module M00572, complete in this genome):
1. Malonyl-[acyl-carrier protein] => Malonyl-[acp] methyl ester. S-Adenosyl-L-methionine + Malonyl-[acyl-carrier protein] <=> S-Adenosyl-L-homocysteine + Malonyl-[acp] methyl ester (R09543, EC 2.1.1.197). Catalysed by malonyl-CoA O-methyltransferase: bioC (KO11_19895).
2. Malonyl-[acp] methyl ester => 3-Ketoglutaryl-[acp] methyl ester. Malonyl-[acp] methyl ester + Malonyl-[acyl-carrier protein] <=> 3-Ketoglutaryl-[acp] methyl ester + CO2 + Acyl-carrier protein (R10115, EC 2.3.1.179, 2.3.1.41). Catalysed by 3-oxoacyl-[acyl-carrier-protein] synthase I: fabB (KO11_11080); 3-oxoacyl-[acyl-carrier-protein] synthase II: fabF (KO11_17245).
3. 3-Ketoglutaryl-[acp] methyl ester => 3-Hydroxyglutaryl-[acp] methyl ester. 3-Ketoglutaryl-[acp] methyl ester + NADPH + H+ <=> 3-Hydroxyglutaryl-[acp] methyl ester + NADP+ (R10116, EC 1.1.1.100). Catalysed by 3-oxoacyl-[acyl-carrier protein] reductase: fabG (KO11_17255).
4. 3-Hydroxyglutaryl-[acp] methyl ester => Enoylglutaryl-[acp] methyl ester. 3-Hydroxyglutaryl-[acp] methyl ester <=> Enoylglutaryl-[acp] methyl ester + H2O (R10117, EC 4.2.1.59). Catalysed by 3-hydroxyacyl-[acyl-carrier-protein] dehydratase: fabZ (KO11_00870).
5. Enoylglutaryl-[acp] methyl ester => Glutaryl-[acp] methyl ester. Enoylglutaryl-[acp] methyl ester + NADPH + H+ <=> Glutaryl-[acp] methyl ester + NADP+ (R10118, EC 1.3.1.10). Catalysed by enoyl-[acyl-carrier protein] reductase I: fabI (KO11_16370).
6. Glutaryl-[acp] methyl ester => 3-Ketopimeloyl-[acp] methyl ester. Glutaryl-[acp] methyl ester + Malonyl-[acyl-carrier protein] <=> 3-Ketopimeloyl-[acp] methyl ester + CO2 + Acyl-carrier protein (R10119, EC 2.3.1.179, 2.3.1.41). Catalysed by 3-oxoacyl-[acyl-carrier-protein] synthase I: fabB; 3-oxoacyl-[acyl-carrier-protein] synthase II: fabF.
7. 3-Ketopimeloyl-[acp] methyl ester => 3-Hydroxypimeloyl-[acp] methyl ester. 3-Ketopimeloyl-[acp] methyl ester + NADPH + H+ <=> 3-Hydroxypimeloyl-[acp] methyl ester + NADP+ (R10120, EC 1.1.1.100). Catalysed by 3-oxoacyl-[acyl-carrier protein] reductase: fabG.
8. 3-Hydroxypimeloyl-[acp] methyl ester => Enoylpimeloyl-[acp] methyl ester. 3-Hydroxypimeloyl-[acp] methyl ester <=> Enoylpimeloyl-[acp] methyl ester + H2O (R10121, EC 4.2.1.59). Catalysed by 3-hydroxyacyl-[acyl-carrier-protein] dehydratase: fabZ.
9. Enoylpimeloyl-[acp] methyl ester => Pimeloyl-[acyl-carrier protein] methyl ester. Enoylpimeloyl-[acp] methyl ester + NADPH + H+ <=> Pimeloyl-[acyl-carrier protein] methyl ester + NADP+ (R10122, EC 1.3.1.10). Catalysed by enoyl-[acyl-carrier protein] reductase I: fabI.
10. Pimeloyl-[acyl-carrier protein] methyl ester => Pimeloyl-[acyl-carrier protein]. Pimeloyl-[acyl-carrier protein] methyl ester + H2O <=> Pimeloyl-[acyl-carrier protein] + Methanol (R09725, EC 3.1.1.85). Catalysed by pimeloyl-[acyl-carrier protein] methyl ester esterase: bioH (KO11_05725).

Biotin biosynthesis, pimeloyl-ACP/CoA => biotin (module M00123, complete in this genome):
1. Pimeloyl-[acyl-carrier protein] => 8-Amino-7-oxononanoate. Pimeloyl-[acyl-carrier protein] + L-Alanine <=> 8-Amino-7-oxononanoate + Acyl-carrier protein + CO2 (R10124, EC 2.3.1.47). Catalysed by 8-amino-7-oxononanoate synthase: KO11_07785, bioF (KO11_19900).
2. New starting compound: Pimeloyl-CoA => 8-Amino-7-oxononanoate. Pimeloyl-CoA + L-Alanine <=> 8-Amino-7-oxononanoate + CoA + CO2 (R03210, EC 2.3.1.47). Catalysed by 8-amino-7-oxononanoate synthase: KO11_07785, bioF.
3. 8-Amino-7-oxononanoate => 7,8-Diaminononanoate. S-Adenosyl-L-methionine + 8-Amino-7-oxononanoate <=> S-Adenosyl-4-methylthio-2-oxobutanoate + 7,8-Diaminononanoate (R03231, EC 2.6.1.62). Catalysed by adenosylmethionine---8-amino-7-oxononanoate aminotransferase: bioA (KO11_19910).
4. 7,8-Diaminononanoate => Dethiobiotin. ATP + 7,8-Diaminononanoate + CO2 <=> ADP + Orthophosphate + Dethiobiotin (R03182, EC 6.3.3.3). Catalysed by dethiobiotin synthetase: ynfK (KO11_14790), bioD (KO11_19890).
5. Dethiobiotin => Biotin. Dethiobiotin + Sulfur donor + 2 S-Adenosyl-L-methionine + 2 e- + 2 H+ <=> Biotin + 2 L-Methionine + 2 5'-Deoxyadenosine (R01078, EC 2.8.1.6). Catalysed by biotin synthase: bioB (KO11_19905).

Further reactions:
* 8-Amino-7-(carboxyamino)nonanoate => Dethiobiotin. 8-Amino-7-(carboxyamino)nonanoate + ATP <=> Dethiobiotin + ADP + Orthophosphate (R12934, EC 6.3.3.3). Catalysed by dethiobiotin synthetase: ynfK, bioD.
* Biotin => Biotinyl-5'-AMP. ATP + Biotin <=> Diphosphate + Biotinyl-5'-AMP (R01074, EC 6.3.4.15). Catalysed by BirA family transcriptional regulator, biotin operon repressor / biotin---[acetyl-CoA-carboxylase] ligase: birA (KO11_02485).
* Biotinyl-5'-AMP => Holo-[carboxylase]. Biotinyl-5'-AMP + Apo-[carboxylase] <=> AMP + Holo-[carboxylase] (R05145, EC 6.3.4.15). Catalysed by BirA family transcriptional regulator, biotin operon repressor / biotin---[acetyl-CoA-carboxylase] ligase: birA.
* Biotin sulfoxide => Biotin. Biotin sulfoxide + NADPH + H+ <=> Biotin + NADP+ + H2O (R10127, EC 1.-.-.-). Catalysed by biotin/methionine sulfoxide reductase: bisC (KO11_04970).

Modules complete in this genome:
* Biotin biosynthesis, pimeloyl-ACP/CoA => biotin (M00123)
* Pimeloyl-ACP biosynthesis, BioC-BioH pathway, malonyl-ACP => pimeloyl-ACP (M00572)
